One subsystem of AGORA2 Escherichia coli D9, a genome-scale metabolic model of Escherichia coli D9, version 2.01: 23 reactions and 18 genes.

1. Carbamoyl-Phosphate Synthase (Glutamine-Hydrolysing), EC 6.3.5.5
   2 ATP + L-glutamine + H2O + Bicarbonate -> 2 ADP + Carbamoyl phosphate + L-glutamate + 2 H+ + phosphate  (cytosol)
   Genes: SSJG_RS07800 and SSJG_RS07805

2. aspartate carbamoyltransferase, EC 2.1.3.2
   L-aspartate + Carbamoyl phosphate -> N-Carbamoyl-L-aspartate + H+ + phosphate  (cytosol)
   Genes: SSJG_RS08900 or SSJG_RS08905

3. Dihydroorotase, EC 3.5.2.3
   (S)-dihydroorotate + H2O <-> N-Carbamoyl-L-aspartate + H+  (cytosol)
   Genes: SSJG_RS14700

4. CTP Synthase (Glutamine), EC 6.3.4.2
   ATP + L-glutamine + H2O + UTP -> ADP + CTP + L-glutamate + 2 H+ + phosphate  (cytosol)
   Genes: SSJG_RS11100

5. dihydoorotic acid dehydrogenase (quinone8), EC 1.3.5.2
   (S)-dihydroorotate + Ubiquinone-8 -> Orotate + Ubiquinol-8  (cytosol)
   Genes: SSJG_RS14135

6. Orotidine-5-phosphate pyrophosphate phosphoribosyltransferase, EC 2.4.2.10
   Orotate + 5-Phospho-alpha-D-ribose 1-diphosphate -> Orotidine 5-phosphate + Diphosphate  (cytosol)
   Genes: SSJG_RS01785

7. Orotidine-5-Phosphate Decarboxylase, EC 4.1.1.23
   H+ + Orotidine 5-phosphate -> CO2 + UMP  (cytosol)
   Genes: SSJG_RS15715

8. dihydroorotic acid (menaquinone-8), EC 1.3.5.2
   (S)-dihydroorotate + Menaquinone 8 -> Menaquinol 8 + Orotate  (cytosol)
   Genes: SSJG_RS14135

9. Uridine Kinase (ATP:Uridine), EC 2.7.1.213, 2.7.1.48
   ATP + Uridine -> ADP + H+ + UMP  (cytosol)
   Genes: SSJG_RS19170

10. cytidine kinase (dCTP:Cytidine), EC 2.7.1.48
   Cytidine + dCTP -> CMP + dCDP + H+  (cytosol)
   Genes: SSJG_RS19170

11. cytidine kinase (dUTP:Cytidine), EC 2.7.1.48
   Cytidine + dUTP -> CMP + dUDP + H+  (cytosol)
   Genes: SSJG_RS19170

12. cytidine kinase (dATP:Cytidine), EC 2.7.1.48
   Cytidine + dATP -> CMP + dADP + H+  (cytosol)
   Genes: SSJG_RS19170

13. cytidine kinase (dGTP:Cytidine), EC 2.7.1.48
   Cytidine + dGTP -> CMP + dGDP + H+  (cytosol)
   Genes: SSJG_RS19170

14. cytidine kinase (dTTP:Cytidine), EC 2.7.1.48
   Cytidine + dTTP -> CMP + dTDP + H+  (cytosol)
   Genes: SSJG_RS19170

15. uridine kinase (GTP:Uridine), EC 2.7.1.48
   GTP + Uridine -> GDP + H+ + UMP  (cytosol)
   Genes: SSJG_RS19170

16. uridine kinase (ITP:Uridine), EC 2.7.1.48
   ITP(3-) + Uridine -> H+ + IDP(3-) + UMP  (cytosol)
   Genes: SSJG_RS19170

17. uridine kinase (UTP:Uridine), EC 2.7.1.48
   Uridine + UTP -> H+ + UDP + UMP  (cytosol)
   Genes: SSJG_RS19170

18. uridine kinase (dCTP:Uridine), EC 2.7.1.48
   dCTP + Uridine -> dCDP + H+ + UMP  (cytosol)
   Genes: SSJG_RS19170

19. uridine kinase (dUTP:Uridine), EC 2.7.1.48
   dUTP + Uridine -> dUDP + H+ + UMP  (cytosol)
   Genes: SSJG_RS19170

20. uridine kinase (dATP:Uridine), EC 2.7.1.48
   dATP + Uridine -> dADP + H+ + UMP  (cytosol)
   Genes: SSJG_RS19170

21. uridine kinase (dGTP:Uridine), EC 2.7.1.48
   dGTP + Uridine -> dGDP + H+ + UMP  (cytosol)
   Genes: SSJG_RS19170

22. uridine kinase (dTTP:Uridine), EC 2.7.1.48
   dTTP + Uridine -> dTDP + H+ + UMP  (cytosol)
   Genes: SSJG_RS19170

23. yUMP synthetase, EC 4.2.1.70
   alpha-D-Ribose 5-phosphate + uracil <-> H2O + Pseudouridine 5-phosphate  (cytosol)
   Genes: (SSJG_RS13560 and SSJG_RS20340) or (SSJG_RS15050 and SSJG_RS15645 and SSJG_RS07915 and SSJG_RS19740 and SSJG_RS10340 and SSJG_RS14805)

Subsystem: Pyrimidine synthesis